1437453.6 (emmamglass/ProbioticsAndWomensHealth): Pantothenate and CoA biosynthesis
Organism: Streptomyces leeuwenhoekii
13 reactions and 25 genes.
The model file names no subsystems; reactions are grouped by the subsystem or pathway that their identifiers have in BiGG, VMH, KEGG or MetaCyc, so a group may be only a fragment of its pathway.
The model names genes by KEGG entries, such as sle:sle_03350. These are probably homologs, not this organism's own genes.

1. CoA:apo-[acyl-carrier-protein] pantetheinephosphotransferase, EC 2.7.8.-, 2.7.8.7
   apo-ACP + CoA <=> Adenosine 3-5-bisphosphate + ACP  (cytosol)
   Genes: sle:sle_03350 or ahg:AHOG_18560 or sle:sle_29250

2. (R)-Pantoate:NADP+ 2-oxidoreductase, EC 1.1.1.169
   Pantoate + NADP <=> 2-Dehydropantoate + NADPH + H+  (cytosol)
   Genes: sdz:Asd1617_00381 or scw:TU94_10140

3. 3-CH3-2-OXOBUTANOATE-OH-CH3-XFER-RXN, EC 2.1.2.11
   H2O + 3-Methyl-2-oxobutanoate + 5-10-Methylenetetrahydrofolate <=> Tetrahydrofolate + 2-Dehydropantoate  (cytosol)
   Genes: sle:sle_49150

4. ATP:pantothenate 4'-phosphotransferase, EC 2.7.1.33, 2.7.1.34
   Pantetheine + ATP <=> Phosphopantetheine + ADP + H+  (cytosol)
   Genes: cms:CMS2660 or sle:sle_32040 or sle:sle_29270

5. Pantetheine-Phosphate Adenylyltransferase, EC 2.7.7.3
   ATP + Phosphopantetheine => PPi + Dephospho-CoA  (cytosol)
   Genes: rhoz:GXP67_34180 or scw:TU94_23560

6. Dephospho-Coa Kinase, EC 2.7.1.24
   Dephospho-CoA + ATP => ADP + CoA + H+  (cytosol)
   Genes: sle:sle_51430 or cyi:CBM981_2086

7. ATP:pantothenate 4'-phosphotransferase, EC 2.7.1.33
   PAN + ATP <=> ADP + H+ + 4-phosphopantothenate  (cytosol)
   Genes: cms:CMS2660 or sle:sle_32040 or sle:sle_29270

8. (R)-4'-Phosphopantothenate:L-Cysteine Ligase, EC 6.3.2.5
   4-phosphopantothenate + CTP + L-Cysteine => PPi + CMP + 2 H+ + (R)-4'-Phosphopantothenoyl-L-cysteine  (cytosol)
   Genes: salu:DC74_6553 or sle:sle_56320 or sle:sle_66160

9. N-[(R)-4'-Phosphopantothenoyl]-L-cysteine carboxy-lyase, EC 4.1.1.36
   (R)-4'-Phosphopantothenoyl-L-cysteine + H+ => Phosphopantetheine + CO2  (cytosol)
   Genes: salu:DC74_6553 or sle:sle_56320 or ams:AMIS_13260 or sle:sle_66160

10. ATP:pantothenate 4'-phosphotransferase, EC 2.7.1.33
   N-Pantothenoylcysteine + ATP <=> ADP + H+ + (R)-4'-Phosphopantothenoyl-L-cysteine  (cytosol)
   Genes: cms:CMS2660 or sle:sle_32040 or sle:sle_29270

11. Acetolactate Synthase, EC 2.2.1.6
   2 Pyruvate + H+ => CO2 + ALCTT  (cytosol)
   Genes: splb:SFPGR_29170 or scw:TU94_23245 or sle:sle_21470 or sle:sle_11780 or sle:sle_03050 or sle:sle_44740

12. 2,3-Dihydroxy-3-Methylbutanoate:Nadp+ Oxidoreductase (Isomerizing), EC 1.1.1.86
   ALCTT + NADPH + H+ <=> 2,3-Dihydroxy-isovalerate + NADP  (cytosol)
   Genes: sle:sle_21450

13. 2,3-Dihydroxy-3-methylbutanoate hydro-lyase, EC 4.2.1.9
   2,3-Dihydroxy-isovalerate => H2O + 3-Methyl-2-oxobutanoate  (cytosol)
   Genes: sle:sle_31780